Sphingobium_AP49_pacbio.gbk_genome_proteins_newids (pranjan77/syncom_tests): genome-scale metabolic model of an organism or community that the file does not name
File Sphingobium_AP49_pacbio.gbk_genome_proteins_newids.xml in the GitHub repository pranjan77/syncom_tests.
Description: This model was built with CarveMe version 1.5.1

The model has 1010 reactions, 767 metabolites and 271 genes. Metabolites by compartment: cytosol 481, extracellular space 208, periplasm 78.
The model file names no subsystems; reactions are grouped by the subsystem or pathway that their identifiers have in BiGG, VMH, KEGG or MetaCyc, so a group may be only a fragment of its pathway.

Subsystems (reactions, genes):
- Exchange and demand reactions: 206, 0
- Transport: 67, 7
- Transport, Outer Membrane Porin: 57, 6
- Transport, Inner Membrane: 56, 15
- Transport, extracellular: 44, 2
- Alternate Carbon Metabolism: 37, 25
- Cofactor and Prosthetic Group Biosynthesis: 34, 24
- Nucleotide Salvage Pathway: 26, 6
- Reactions with no subsystem: 24, 2
- Membrane Lipid Metabolism: 21, 23
- Fatty Acid Metabolism: 19, 0
- Inorganic Ion Transport and Metabolism: 18, 4
- Glycolysis / Gluconeogenesis: 15, 9
- Nucleotide Metabolism: 15, 2
- Pyruvate metabolism: 13, 7
- Transport, Outer Membrane: 12, 2
- Methionine Metabolism: 12, 5
- Valine, leucine, and isoleucine metabolism: 11, 10
- Amino Acid Metabolism: 10, 2
- Carbohydrates and related molecules: 9, 3
- Arginine and proline metabolism: 9, 4
- Purine and Pyrimidine Biosynthesis: 9, 11
- Cell Envelope Biosynthesis: 9, 11
- Butanoate metabolism: 8, 14
- Lipids: 8, 3
- Citric Acid Cycle: 8, 9
- Amino acids and related molecules: 8, 2
- Aromatic Compound degradation: 8, 3
- PHAs Metabolism: 8, 2
- Lipid Metabolism: 7, 0
- Tyrosine, Tryptophan, and Phenylalanine Metabolism: 7, 8
- Pentose phosphate pathway: 7, 6
- Alanine and Aspartate Metabolism: 6, 8
- Phenylalanine, tyrosine and tryptophan biosynthesis: 6, 2
- Oxidative Phosphorylation: 6, 11
- Carbohydrate Metabolism: 5, 1
- Fatty Acid Degradation: 5, 7
- Glycine and Serine Metabolism: 5, 1
- Transport of unknown mechanism: 5, 0
- Alginate biosynthesis: 5, 0
- Purine metabolism: 5, 0
- Glycerophospholipid metabolism: 5, 2
- Folate Metabolism: 5, 3
- Central Metabolism: 4, 4
- Glycine, serine and threonine metabolism: 4, 0
- Histidine metabolism: 4, 1
- Iron uptake and metabolism: 4, 1
- Oxidoreduction of electron transfer metabolites: 4, 1
- Energy Metabolism: 4, 1
- Sterol Biosynthesis: 4, 0
- Pyrimidine metabolism: 4, 0
- Redox Metabolism: 4, 0
- penicillin breakdown: 3, 1
- Fructose and mannose metabolism: 3, 2
- Amino acid metabolism: Valine, Leucine and Isoleucine biosynthesis: 3, 3
- Nucleotides: 3, 1
- Threonine and Lysine Metabolism: 3, 4
- Nitrogen metabolism: 3, 2
- Glutamate metabolism: 3, 4
- Cofactor and Prosthetic Group Metabolism: 3, 0
- Alanine, aspartate and glutamate metabolism: 2, 0
- Nucleotides and nucleic acids: 2, 0
- Murein Recycling: 2, 1
- Vitamins and Cofactor Biosynthesis: 2, 0
- 1 2 Propanediol Catabolism: 2, 0
- Propanoate metabolism: 2, 2
- Secondary transporters: 2, 0
- Cysteine Metabolism: 2, 3
- One carbon pool by folate: 2, 1
- Lysine metabolism: 2, 1
- Alternate Carbon, Ascorbate and Aldarate Metabolism: 2, 0
- Terpenoid backbone biosynthesis: 2, 0
- Channel-type facilitator: 2, 2
- NAD Metabolism: 2, 0
- Phosphonate and phosphate metabolism: 2, 0
- Aminosugar metabolism: 2, 1
- Urea cycle and metabolism of amino groups: 1, 4
- Aromatic Acid Breakdown: 1, 1
- Glyoxylate Metabolism: 1, 0
- Energy Production and Conversion: 1, 0
- PHB byosynthesis: 1, 1
- Pentose and glucuronate interconversions: 1, 0
- Murein Biosynthesis: 1, 0
- aminophosphonate metabolism: 1, 0
- Glycerolipid metabolism: 1, 2
- beta-Alanine metabolism: 1, 0
- Urea cycle/amino group metabolism: 1, 0
- ARG transport: 1, 0
- Starch and sucrose metabolism: 1, 2
- Cellulose Metabolism: 1, 0
- Alternate Carbon and Nitrogen source, Ectoine Metabolism: 1, 1
- Pyrimidine Biosynthesis: 1, 0
- Pyrimidine metabolism (De novo): 1, 0
- Alternate Carbon and Nitrogen source, D Amino acids Metabolism: 1, 0
- Pyrimidine catabolism: 1, 0
- Photosynthesis: 1, 0
- Respiratory chain: 1, 0
- Glycolysis: 1, 1
- Galactose metabolism: 1, 1
- Vitamin B12 and protoheme metabolism: 1, 0
- Alternate Carbon and Nitrogen source, Amines and Polyamines Metabolism: 1, 1
- Putative Transporters: 1, 0
- Photorespiration/Glyoxylate Degredation: 1, 1
- Calvin cycle/Pentose phosphate pathway: 1, 1
- Glutathione metabolism: 1, 0
- Hydrogen production: 1, 0
- Phenylacetyl-CoA pathway: 1, 1
- Diffusion: 1, 0
- Cholesterol metabolism: 1, 0
- Stickland Reaction: 1, 0
- Methylglyoxal Metabolism: 1, 0
- Polyprenyl Metabolism: 1, 0
- Nicotinate and nicotinamide metabolism: 1, 0
- Nitrite metabolism: 1, 0
- Other: 1, 0
- NO3 transport: 1, 0
- Valine, leucine and isoleucine degradation: 1, 4
- Ubiquinone and other terpenoid-quinone biosynthesis: 1, 0
- Vitamin B6 metabolism: 1, 0
- Glyoxylate Biosynthesis: 1, 0
- Purine metabolism (De novo): 1, 1
- Translation: 1, 2
- Pyridoxine Metabolism: 1, 1
- Glyoxylate and dicarboxylate metabolism: 1, 0
- MAL transport: 1, 0
- Phosphate and sulfur: 1, 0
- Folate biosynthesis: 1, 1
- Nucleotide interconversion: 1, 0
- Transport, solvent extrusion: 1, 5
- Tryptophan metabolism: 1, 1
- Sulfur metabolism: 1, 0
- Amino sugar and nucleotide sugar metabolism: 1, 0
- Xylan Metabolism: 1, 1
- Biomass and maintenance functions: 1, 0

Biomass reaction Biomass reaction: 0.000223 10-Formyltetrahydrofolate + 0.513689 L-Alanine + 0.000223 S-Adenosyl-L-methionine + 0.295792 L-Arginine + 0.241055 L-Asparagine + 0.241055 L-Aspartate + 54.1248 ATP + 0.005205 Calcium + 0.005205 Chloride + 0.000576 Coenzyme A + 0.0001 Co2+ + 0.133508 CTP + 0.000709 Copper + 0.09158 L-Cysteine + 0.026166 DATP + 0.027017 DCTP + 0.027017 DGTP + 0.026166 DTTP + 0.000223 Flavin adenine dinucleotide oxidized + 0.006715 Fe2+ + 0.007808 Iron (Fe3+) + 0.26316 L-Glutamine + 0.26316 L-Glutamate + 0.612638 Glycine + 0.215096 GTP + 48.6015 H2O + 0.094738 L-Histidine + 0.290529 L-Isoleucine + 0.195193 Potassium + 0.450531 L-Leucine + 0.343161 L-Lysine + 0.153686 L-Methionine + 0.008675 Magnesium + 0.000223 5,10-Methylenetetrahydrofolate + 0.000691 Manganese + 0.0001 Menaquinol 8 + 0.001831 Nicotinamide adenine dinucleotide + 0.000447 Nicotinamide adenine dinucleotide phosphate + 0.185265 L-Phenylalanine + 0.221055 L-Proline + 0.000223 Pyridoxal 5'-phosphate + 0.000223 Riboflavin C17H20N4O6 + 0.215792 L-Serine + 0.004338 Sulfate + 0.000223 5,6,7,8-Tetrahydrofolate + 0.000223 Thiamine diphosphate + 0.253687 L-Threonine + 0.056843 L-Tryptophan + 0.137896 L-Tyrosine + 0.1 Undecaprenyl-diphospho-N-acetylmuramoyl-(N-acetylglucosamine)-L-ala-D-glu-meso-2,6-diaminopimeloyl-D-ala-D-ala + 0.144104 UTP + 0.423162 L-Valine + 0.000341 Zinc => 53.95 ADP + 53.95 H+ + 53.9457 Phosphate + 0.773903 Diphosphate